# Metabolic pathways - Hymenobacter sp. APR13 (part 1 of 7)
KEGG pathway hym01100
Organism: Hymenobacter sp. APR13 (Prokaryotes > Bacteria > Bacteroidota > Hymenobacter)
Derived from the reference map by orthology, which does not show that the pathway is active here.
Class: Pathway map

Fatty acid biosynthesis, elongation (module M00083, complete in this genome)
Step 1: Acetyl-[acyl-carrier protein] + Malonyl-[acyl-carrier protein] <=> Acetoacetyl-[acp]. Acetyl-[acyl-carrier protein] + Malonyl-[acyl-carrier protein] <=> Acetoacetyl-[acp] + CO2 + Acyl-carrier protein (R04355, EC 2.3.1.179). Catalysed by 3-oxoacyl-[acyl-carrier-protein] synthase II: N008_04270.
Step 2: Acetoacetyl-[acp] <=> (3R)-3-Hydroxybutanoyl-[acyl-carrier protein]. (3R)-3-Hydroxybutanoyl-[acyl-carrier protein] + NADP+ <=> Acetoacetyl-[acp] + NADPH + H+ (R04533, EC 1.1.1.100). Catalysed by 3-oxoacyl-[acyl-carrier protein] reductase: N008_02900, N008_07405.
Step 3: (3R)-3-Hydroxybutanoyl-[acyl-carrier protein] <=> But-2-enoyl-[acyl-carrier protein]. (3R)-3-Hydroxybutanoyl-[acyl-carrier protein] <=> But-2-enoyl-[acyl-carrier protein] + H2O (R04428, EC 4.2.1.59). Catalysed by UDP-3-O-[3-hydroxymyristoyl] N-acetylglucosamine deacetylase / 3-hydroxyacyl-[acyl-carrier-protein] dehydratase: N008_00710.
Step 4: But-2-enoyl-[acyl-carrier protein] <=> Butyryl-[acp]. Butyryl-[acp] + NAD+ <=> But-2-enoyl-[acyl-carrier protein] + NADH + H+ (R04429, EC 1.3.1.9). Catalysed by enoyl-[acyl-carrier protein] reductase I: N008_03685. Alternatively: Butyryl-[acp] + NADP+ <=> But-2-enoyl-[acyl-carrier protein] + NADPH + H+ (R04430, EC 1.3.1.10). Catalysed by enoyl-[acyl-carrier protein] reductase I: N008_03685.
Step 5: Butyryl-[acp] + Malonyl-[acyl-carrier protein] <=> 3-Oxohexanoyl-[acp]. Butyryl-[acp] + Malonyl-[acyl-carrier protein] <=> 3-Oxohexanoyl-[acp] + CO2 + Acyl-carrier protein (R04952, EC 2.3.1.179). Catalysed by 3-oxoacyl-[acyl-carrier-protein] synthase II: N008_04270.
Step 6: 3-Oxohexanoyl-[acp] <=> (3R)-3-Hydroxyhexanoyl-[acyl-carrier protein]. (3R)-3-Hydroxyhexanoyl-[acyl-carrier protein] + NADP+ <=> 3-Oxohexanoyl-[acp] + NADPH + H+ (R04953, EC 1.1.1.100). Catalysed by 3-oxoacyl-[acyl-carrier protein] reductase: N008_02900, N008_07405.
Step 7: (3R)-3-Hydroxyhexanoyl-[acyl-carrier protein] <=> trans-Hex-2-enoyl-[acp]. (3R)-3-Hydroxyhexanoyl-[acyl-carrier protein] <=> trans-Hex-2-enoyl-[acp] + H2O (R04954, EC 4.2.1.59). Catalysed by UDP-3-O-[3-hydroxymyristoyl] N-acetylglucosamine deacetylase / 3-hydroxyacyl-[acyl-carrier-protein] dehydratase: N008_00710.
Step 8: trans-Hex-2-enoyl-[acp] <=> Hexanoyl-[acp]. Hexanoyl-[acp] + NAD+ <=> trans-Hex-2-enoyl-[acp] + NADH + H+ (R04955, EC 1.3.1.9). Catalysed by enoyl-[acyl-carrier protein] reductase I: N008_03685. Alternatively: Hexanoyl-[acp] + NADP+ <=> trans-Hex-2-enoyl-[acp] + NADPH + H+ (R04956, EC 1.3.1.10). Catalysed by enoyl-[acyl-carrier protein] reductase I: N008_03685.
Step 9: Hexanoyl-[acp] + Malonyl-[acyl-carrier protein] <=> 3-Oxooctanoyl-[acp]. Hexanoyl-[acp] + Malonyl-[acyl-carrier protein] <=> 3-Oxooctanoyl-[acp] + CO2 + Acyl-carrier protein (R04957, EC 2.3.1.179). Catalysed by 3-oxoacyl-[acyl-carrier-protein] synthase II: N008_04270.
Step 10: 3-Oxooctanoyl-[acp] <=> (3R)-3-Hydroxyoctanoyl-[acyl-carrier protein]. (3R)-3-Hydroxyoctanoyl-[acyl-carrier protein] + NADP+ <=> 3-Oxooctanoyl-[acp] + NADPH + H+ (R04536, EC 1.1.1.100). Catalysed by 3-oxoacyl-[acyl-carrier protein] reductase: N008_02900, N008_07405.
Step 11: (3R)-3-Hydroxyoctanoyl-[acyl-carrier protein] <=> trans-Oct-2-enoyl-[acp]. (3R)-3-Hydroxyoctanoyl-[acyl-carrier protein] <=> trans-Oct-2-enoyl-[acp] + H2O (R04537, EC 4.2.1.59). Catalysed by UDP-3-O-[3-hydroxymyristoyl] N-acetylglucosamine deacetylase / 3-hydroxyacyl-[acyl-carrier-protein] dehydratase: N008_00710.
Step 12: trans-Oct-2-enoyl-[acp] <=> Octanoyl-[acp]. Octanoyl-[acp] + NAD+ <=> trans-Oct-2-enoyl-[acp] + NADH + H+ (R04958, EC 1.3.1.9). Catalysed by enoyl-[acyl-carrier protein] reductase I: N008_03685. Alternatively: Octanoyl-[acp] + NADP+ <=> trans-Oct-2-enoyl-[acp] + NADPH + H+ (R04959, EC 1.3.1.10). Catalysed by enoyl-[acyl-carrier protein] reductase I: N008_03685.
Step 13: Octanoyl-[acp] + Malonyl-[acyl-carrier protein] <=> 3-Oxodecanoyl-[acp]. Octanoyl-[acp] + Malonyl-[acyl-carrier protein] <=> 3-Oxodecanoyl-[acp] + CO2 + Acyl-carrier protein (R04960, EC 2.3.1.179). Catalysed by 3-oxoacyl-[acyl-carrier-protein] synthase II: N008_04270.
Step 14: 3-Oxodecanoyl-[acp] <=> (3R)-3-Hydroxydecanoyl-[acyl-carrier protein]. (3R)-3-Hydroxydecanoyl-[acyl-carrier protein] + NADP+ <=> 3-Oxodecanoyl-[acp] + NADPH (R04534, EC 1.1.1.100). Catalysed by 3-oxoacyl-[acyl-carrier protein] reductase: N008_02900, N008_07405.
Step 15: (3R)-3-Hydroxydecanoyl-[acyl-carrier protein] <=> trans-Dec-2-enoyl-[acp]. (3R)-3-Hydroxydecanoyl-[acyl-carrier protein] <=> trans-Dec-2-enoyl-[acp] + H2O (R04535, EC 4.2.1.59). Catalysed by UDP-3-O-[3-hydroxymyristoyl] N-acetylglucosamine deacetylase / 3-hydroxyacyl-[acyl-carrier-protein] dehydratase: N008_00710.
Step 16: trans-Dec-2-enoyl-[acp] <=> Decanoyl-[acp]. Decanoyl-[acp] + NAD+ <=> trans-Dec-2-enoyl-[acp] + NADH + H+ (R04961, EC 1.3.1.9). Catalysed by enoyl-[acyl-carrier protein] reductase I: N008_03685. Alternatively: Decanoyl-[acp] + NADP+ <=> trans-Dec-2-enoyl-[acp] + NADPH + H+ (R04962, EC 1.3.1.10). Catalysed by enoyl-[acyl-carrier protein] reductase I: N008_03685.
Step 17: Decanoyl-[acp] + Malonyl-[acyl-carrier protein] <=> 3-Oxododecanoyl-[acp]. Decanoyl-[acp] + Malonyl-[acyl-carrier protein] <=> 3-Oxododecanoyl-[acp] + CO2 + Acyl-carrier protein (R04963, EC 2.3.1.179). Catalysed by 3-oxoacyl-[acyl-carrier-protein] synthase II: N008_04270.
Step 18: 3-Oxododecanoyl-[acp] <=> (3R)-3-Hydroxydodecanoyl-[acyl-carrier protein]. (3R)-3-Hydroxydodecanoyl-[acyl-carrier protein] + NADP+ <=> 3-Oxododecanoyl-[acp] + NADPH + H+ (R04964, EC 1.1.1.100). Catalysed by 3-oxoacyl-[acyl-carrier protein] reductase: N008_02900, N008_07405.
Step 19: (3R)-3-Hydroxydodecanoyl-[acyl-carrier protein] <=> trans-Dodec-2-enoyl-[acp]. (3R)-3-Hydroxydodecanoyl-[acyl-carrier protein] <=> trans-Dodec-2-enoyl-[acp] + H2O (R04965, EC 4.2.1.59). Catalysed by UDP-3-O-[3-hydroxymyristoyl] N-acetylglucosamine deacetylase / 3-hydroxyacyl-[acyl-carrier-protein] dehydratase: N008_00710.
Step 20: trans-Dodec-2-enoyl-[acp] <=> Dodecanoyl-[acyl-carrier protein]. Dodecanoyl-[acyl-carrier protein] + NAD+ <=> trans-Dodec-2-enoyl-[acp] + NADH + H+ (R04724, EC 1.3.1.9). Catalysed by enoyl-[acyl-carrier protein] reductase I: N008_03685. Alternatively: Dodecanoyl-[acyl-carrier protein] + NADP+ <=> trans-Dodec-2-enoyl-[acp] + NADPH + H+ (R04725, EC 1.3.1.10). Catalysed by enoyl-[acyl-carrier protein] reductase I: N008_03685.
Step 21: Dodecanoyl-[acyl-carrier protein] + Malonyl-[acyl-carrier protein] <=> 3-Oxotetradecanoyl-[acp]. Dodecanoyl-[acyl-carrier protein] + Malonyl-[acyl-carrier protein] <=> 3-Oxotetradecanoyl-[acp] + CO2 + Acyl-carrier protein (R04726, EC 2.3.1.179). Catalysed by 3-oxoacyl-[acyl-carrier-protein] synthase II: N008_04270.
Step 22: 3-Oxotetradecanoyl-[acp] <=> (3R)-3-Hydroxytetradecanoyl-[acyl-carrier protein]. (3R)-3-Hydroxytetradecanoyl-[acyl-carrier protein] + NADP+ <=> 3-Oxotetradecanoyl-[acp] + NADPH + H+ (R04566, EC 1.1.1.100). Catalysed by 3-oxoacyl-[acyl-carrier protein] reductase: N008_02900, N008_07405.
Step 23: (3R)-3-Hydroxytetradecanoyl-[acyl-carrier protein] <=> trans-Tetradec-2-enoyl-[acp]. (3R)-3-Hydroxytetradecanoyl-[acyl-carrier protein] <=> trans-Tetradec-2-enoyl-[acp] + H2O (R04568, EC 4.2.1.59). Catalysed by UDP-3-O-[3-hydroxymyristoyl] N-acetylglucosamine deacetylase / 3-hydroxyacyl-[acyl-carrier-protein] dehydratase: N008_00710.
Step 24: trans-Tetradec-2-enoyl-[acp] <=> Tetradecanoyl-[acp]. Tetradecanoyl-[acp] + NAD+ <=> trans-Tetradec-2-enoyl-[acp] + NADH + H+ (R04966, EC 1.3.1.9). Catalysed by enoyl-[acyl-carrier protein] reductase I: N008_03685. Alternatively: Tetradecanoyl-[acp] + NADP+ <=> trans-Tetradec-2-enoyl-[acp] + NADPH + H+ (R04967, EC 1.3.1.10). Catalysed by enoyl-[acyl-carrier protein] reductase I: N008_03685.
Step 25: Tetradecanoyl-[acp] + Malonyl-[acyl-carrier protein] <=> 3-Oxohexadecanoyl-[acp]. Tetradecanoyl-[acp] + Malonyl-[acyl-carrier protein] <=> 3-Oxohexadecanoyl-[acp] + CO2 + Acyl-carrier protein (R04968, EC 2.3.1.179). Catalysed by 3-oxoacyl-[acyl-carrier-protein] synthase II: N008_04270.
Step 26: 3-Oxohexadecanoyl-[acp] <=> (3R)-3-Hydroxypalmitoyl-[acyl-carrier protein]. (3R)-3-Hydroxypalmitoyl-[acyl-carrier protein] + NADP+ <=> 3-Oxohexadecanoyl-[acp] + NADPH + H+ (R04543, EC 1.1.1.100). Catalysed by 3-oxoacyl-[acyl-carrier protein] reductase: N008_02900, N008_07405.
Step 27: (3R)-3-Hydroxypalmitoyl-[acyl-carrier protein] <=> trans-Hexadec-2-enoyl-[acp]. (3R)-3-Hydroxypalmitoyl-[acyl-carrier protein] <=> trans-Hexadec-2-enoyl-[acp] + H2O (R04544, EC 4.2.1.59). Catalysed by UDP-3-O-[3-hydroxymyristoyl] N-acetylglucosamine deacetylase / 3-hydroxyacyl-[acyl-carrier-protein] dehydratase: N008_00710.
Step 28: trans-Hexadec-2-enoyl-[acp] <=> Hexadecanoyl-[acp]. Hexadecanoyl-[acp] + NAD+ <=> trans-Hexadec-2-enoyl-[acp] + NADH + H+ (R04969, EC 1.3.1.9). Catalysed by enoyl-[acyl-carrier protein] reductase I: N008_03685. Alternatively: Hexadecanoyl-[acp] + NADP+ <=> trans-Hexadec-2-enoyl-[acp] + NADPH + H+ (R04970, EC 1.3.1.10). Catalysed by enoyl-[acyl-carrier protein] reductase I: N008_03685.

Citrate cycle (TCA cycle, Krebs cycle) (module M00009, complete in this genome)
Step 1: Acetyl-CoA + Oxaloacetate <=> Citrate. Citrate + CoA <=> Acetyl-CoA + H2O + Oxaloacetate (R00351, EC 2.3.3.1). Catalysed by citrate synthase: gltA (N008_18610).
Step 2: Citrate <=> Isocitrate. Citrate <=> cis-Aconitate + H2O (R01325, EC 4.2.1.3). Catalysed by aconitate hydratase A / 2-methylisocitrate dehydratase: N008_01985. Then: Isocitrate <=> cis-Aconitate + H2O (R01900, EC 4.2.1.3). Catalysed by aconitate hydratase A / 2-methylisocitrate dehydratase: N008_01985. Alternatively: Citrate <=> Isocitrate (R01324, EC 4.2.1.3). Catalysed by aconitate hydratase A / 2-methylisocitrate dehydratase: N008_01985.
Step 3: Isocitrate <=> 2-Oxoglutarate. Isocitrate + NADP+ <=> Oxalosuccinate + NADPH + H+ (R01899, EC 1.1.1.42). Catalysed by isocitrate dehydrogenase: N008_04915, N008_05690. Then: Oxalosuccinate <=> 2-Oxoglutarate + CO2 (R00268, EC 1.1.1.42). Catalysed by isocitrate dehydrogenase: N008_04915, N008_05690. Alternatively: Isocitrate + NADP+ <=> 2-Oxoglutarate + CO2 + NADPH + H+ (R00267, EC 1.1.1.42). Catalysed by isocitrate dehydrogenase: N008_04915, N008_05690. Alternatively: Isocitrate + NAD+ <=> 2-Oxoglutarate + CO2 + NADH + H+ (R00709, EC 1.1.1.41). Catalysed by isocitrate dehydrogenase (NAD+): N008_07720.
Step 4: 2-Oxoglutarate + Enzyme N6-(lipoyl)lysine => [Dihydrolipoyllysine-residue succinyltransferase] S-succinyldihydrolipoyllysine. 2-Oxoglutarate + Thiamin diphosphate <=> 3-Carboxy-1-hydroxypropyl-ThPP + CO2 (R00621, EC 1.2.4.2). Catalysed by 2-oxoglutarate dehydrogenase E1 component: N008_10005. Then: 3-Carboxy-1-hydroxypropyl-ThPP + Enzyme N6-(lipoyl)lysine <=> [Dihydrolipoyllysine-residue succinyltransferase] S-succinyldihydrolipoyllysine + Thiamin diphosphate (R03316, EC 1.2.4.2). Catalysed by 2-oxoglutarate dehydrogenase E1 component: N008_10005. Alternatively: 2-Oxoglutarate + Enzyme N6-(lipoyl)lysine <=> [Dihydrolipoyllysine-residue succinyltransferase] S-succinyldihydrolipoyllysine + CO2 (R01700, EC 1.2.4.2). Catalysed by 2-oxoglutarate dehydrogenase E1 component: N008_10005.
Step 5: [Dihydrolipoyllysine-residue succinyltransferase] S-succinyldihydrolipoyllysine => Succinyl-CoA + Enzyme N6-(dihydrolipoyl)lysine. Succinyl-CoA + Enzyme N6-(dihydrolipoyl)lysine <=> CoA + [Dihydrolipoyllysine-residue succinyltransferase] S-succinyldihydrolipoyllysine (R02570, EC 2.3.1.61). Catalysed by 2-oxoglutarate dehydrogenase E2 component (dihydrolipoamide succinyltransferase): N008_00750, N008_10010.
Step 6: Enzyme N6-(dihydrolipoyl)lysine <=> Enzyme N6-(lipoyl)lysine. Enzyme N6-(dihydrolipoyl)lysine + NAD+ <=> Enzyme N6-(lipoyl)lysine + NADH + H+ (R07618, EC 1.8.1.4). Catalysed by dihydrolipoyl dehydrogenase: N008_02885, N008_10060, N008_21590.
Step 7: Succinyl-CoA <=> Succinate. ATP + Succinate + CoA <=> ADP + Orthophosphate + Succinyl-CoA (R00405, EC 6.2.1.5). Catalysed by succinyl-CoA synthetase alpha subunit: N008_04790; succinyl-CoA synthetase beta subunit: sucC (N008_01770).
Step 8: Succinate <=> Fumarate. Quinone + Succinate <=> Hydroquinone + Fumarate (R02164, EC 1.3.5.1). Catalysed by succinate dehydrogenase flavoprotein subunit: sdhA (N008_02045); succinate dehydrogenase iron-sulfur subunit: N008_02050; succinate dehydrogenase cytochrome b subunit: N008_02040.
Step 9: Fumarate <=> (S)-Malate. (S)-Malate <=> Fumarate + H2O (R01082, EC 4.2.1.2). Catalysed by fumarate hydratase, class II: N008_08645.
Step 10: (S)-Malate <=> Oxaloacetate. (S)-Malate + NAD+ <=> Oxaloacetate + NADH + H+ (R00342, EC 1.1.1.37). Catalysed by malate dehydrogenase: N008_03740. Alternatively: (S)-Malate + Quinone <=> Oxaloacetate + Hydroquinone (R00361, EC 1.1.5.4). Catalysed by malate dehydrogenase (quinone): N008_01235.

De novo purine biosynthesis, PRPP + glutamine => IMP (module M00048, complete in this genome)
Step 1: 5-Phospho-alpha-D-ribose 1-diphosphate + L-Glutamine <=> 5-Phosphoribosylamine. 5-Phosphoribosylamine + Diphosphate + L-Glutamate <=> L-Glutamine + 5-Phospho-alpha-D-ribose 1-diphosphate + H2O (R01072, EC 2.4.2.14). Catalysed by amidophosphoribosyltransferase: N008_10320.
Step 2: 5-Phosphoribosylamine <=> 5'-Phosphoribosylglycinamide. ATP + 5-Phosphoribosylamine + Glycine <=> ADP + Orthophosphate + 5'-Phosphoribosylglycinamide (R04144, EC 6.3.4.13). Catalysed by phosphoribosylamine---glycine ligase: N008_10310.
Step 3: 5'-Phosphoribosylglycinamide <=> 5'-Phosphoribosyl-N-formylglycinamide. 10-Formyltetrahydrofolate + 5'-Phosphoribosylglycinamide <=> Tetrahydrofolate + 5'-Phosphoribosyl-N-formylglycinamide (R04325, EC 2.1.2.2). Catalysed by phosphoribosylglycinamide formyltransferase 1: N008_10315.
Step 4: 5'-Phosphoribosyl-N-formylglycinamide <=> 2-(Formamido)-N1-(5'-phosphoribosyl)acetamidine. ATP + 5'-Phosphoribosyl-N-formylglycinamide + L-Glutamine + H2O <=> ADP + Orthophosphate + 2-(Formamido)-N1-(5'-phosphoribosyl)acetamidine + L-Glutamate (R04463, EC 6.3.5.3). Catalysed by phosphoribosylformylglycinamidine synthase subunit PurQ / glutaminase: N008_10295; phosphoribosylformylglycinamidine synthase subunit PurSL: N008_10290.
Step 5: 2-(Formamido)-N1-(5'-phosphoribosyl)acetamidine <=> Aminoimidazole ribotide. ATP + 2-(Formamido)-N1-(5'-phosphoribosyl)acetamidine <=> ADP + Orthophosphate + Aminoimidazole ribotide (R04208, EC 6.3.3.1). Catalysed by phosphoribosylformylglycinamidine cyclo-ligase: N008_10325.
Step 6: Aminoimidazole ribotide <=> 5-Carboxyamino-1-(5-phospho-D-ribosyl)imidazole. ATP + Aminoimidazole ribotide + HCO3- <=> ADP + Orthophosphate + 5-Carboxyamino-1-(5-phospho-D-ribosyl)imidazole (R07404, EC 6.3.4.18). Catalysed by 5-(carboxyamino)imidazole ribonucleotide synthase: N008_02815.
Step 7: 5-Carboxyamino-1-(5-phospho-D-ribosyl)imidazole <=> 1-(5-Phospho-D-ribosyl)-5-amino-4-imidazolecarboxylate (R07405, EC 5.4.99.18). Catalysed by 5-(carboxyamino)imidazole ribonucleotide mutase: N008_02820, N008_02975.
Step 8: 1-(5-Phospho-D-ribosyl)-5-amino-4-imidazolecarboxylate <=> 1-(5'-Phosphoribosyl)-5-amino-4-(N-succinocarboxamide)-imidazole. ATP + 1-(5-Phospho-D-ribosyl)-5-amino-4-imidazolecarboxylate + L-Aspartate <=> ADP + Orthophosphate + 1-(5'-Phosphoribosyl)-5-amino-4-(N-succinocarboxamide)-imidazole (R04591, EC 6.3.2.6). Catalysed by phosphoribosylaminoimidazole-succinocarboxamide synthase: N008_10300.
Step 9: 1-(5'-Phosphoribosyl)-5-amino-4-(N-succinocarboxamide)-imidazole <=> 1-(5'-Phosphoribosyl)-5-amino-4-imidazolecarboxamide. 1-(5'-Phosphoribosyl)-5-amino-4-(N-succinocarboxamide)-imidazole <=> Fumarate + 1-(5'-Phosphoribosyl)-5-amino-4-imidazolecarboxamide (R04559, EC 4.3.2.2). Catalysed by adenylosuccinate lyase: N008_14215.
Step 10: 1-(5'-Phosphoribosyl)-5-amino-4-imidazolecarboxamide <=> 1-(5'-Phosphoribosyl)-5-formamido-4-imidazolecarboxamide. 10-Formyltetrahydrofolate + 1-(5'-Phosphoribosyl)-5-amino-4-imidazolecarboxamide <=> Tetrahydrofolate + 1-(5'-Phosphoribosyl)-5-formamido-4-imidazolecarboxamide (R04560, EC 2.1.2.3). Catalysed by phosphoribosylaminoimidazolecarboxamide formyltransferase / IMP cyclohydrolase: N008_05480.
Step 11: 1-(5'-Phosphoribosyl)-5-formamido-4-imidazolecarboxamide <=> IMP. IMP + H2O <=> 1-(5'-Phosphoribosyl)-5-formamido-4-imidazolecarboxamide (R01127, EC 3.5.4.10). Catalysed by phosphoribosylaminoimidazolecarboxamide formyltransferase / IMP cyclohydrolase: N008_05480.

Histidine biosynthesis, PRPP => histidine (module M00026, complete in this genome)
Step 1: 5-Phospho-alpha-D-ribose 1-diphosphate <=> 1-(5-Phospho-D-ribosyl)-ATP. 1-(5-Phospho-D-ribosyl)-ATP + Diphosphate <=> ATP + 5-Phospho-alpha-D-ribose 1-diphosphate (R01071, EC 2.4.2.17). Catalysed by ATP phosphoribosyltransferase: N008_18105.
Step 2: 1-(5-Phospho-D-ribosyl)-ATP <=> Phosphoribosyl-AMP. 1-(5-Phospho-D-ribosyl)-ATP + H2O <=> Phosphoribosyl-AMP + Diphosphate (R04035, EC 3.6.1.31). Catalysed by phosphoribosyl-AMP cyclohydrolase / phosphoribosyl-ATP pyrophosphohydrolase: N008_18060.
Step 3: Phosphoribosyl-AMP <=> 5-(5-Phospho-D-ribosylaminoformimino)-1-(5-phosphoribosyl)-imidazole-4-carboxamide. Phosphoribosyl-AMP + H2O <=> 5-(5-Phospho-D-ribosylaminoformimino)-1-(5-phosphoribosyl)-imidazole-4-carboxamide (R04037, EC 3.5.4.19). Catalysed by phosphoribosyl-AMP cyclohydrolase / phosphoribosyl-ATP pyrophosphohydrolase: N008_18060.
Step 4: 5-(5-Phospho-D-ribosylaminoformimino)-1-(5-phosphoribosyl)-imidazole-4-carboxamide <=> N-(5'-Phospho-D-1'-ribulosylformimino)-5-amino-1-(5''-phospho-D-ribosyl)-4-imidazolecarboxamide (R04640, EC 5.3.1.16). Catalysed by phosphoribosylformimino-5-aminoimidazole carboxamide ribotide isomerase: N008_18075.
Step 5: N-(5'-Phospho-D-1'-ribulosylformimino)-5-amino-1-(5''-phospho-D-ribosyl)-4-imidazolecarboxamide <=> D-erythro-1-(Imidazol-4-yl)glycerol 3-phosphate. N-(5'-Phospho-D-1'-ribulosylformimino)-5-amino-1-(5''-phospho-D-ribosyl)-4-imidazolecarboxamide + L-Glutamine <=> D-erythro-1-(Imidazol-4-yl)glycerol 3-phosphate + 1-(5'-Phosphoribosyl)-5-amino-4-imidazolecarboxamide + L-Glutamate (R04558, EC 4.3.2.10). Catalysed by imidazole glycerol-phosphate synthase subunit HisF: N008_18065; imidazole glycerol-phosphate synthase subunit HisH: N008_18080.
Step 6: D-erythro-1-(Imidazol-4-yl)glycerol 3-phosphate <=> 3-(Imidazol-4-yl)-2-oxopropyl phosphate. D-erythro-1-(Imidazol-4-yl)glycerol 3-phosphate <=> 3-(Imidazol-4-yl)-2-oxopropyl phosphate + H2O (R03457, EC 4.2.1.19). Catalysed by imidazoleglycerol-phosphate dehydratase / histidinol-phosphatase: N008_18085.
Step 7: 3-(Imidazol-4-yl)-2-oxopropyl phosphate <=> L-Histidinol phosphate. L-Histidinol phosphate + 2-Oxoglutarate <=> 3-(Imidazol-4-yl)-2-oxopropyl phosphate + L-Glutamate (R03243, EC 2.6.1.9). Catalysed by histidinol-phosphate aminotransferase: N008_18095.
Step 8: L-Histidinol phosphate <=> L-Histidinol. L-Histidinol phosphate + H2O <=> L-Histidinol + Orthophosphate (R03013, EC 3.1.3.15). Catalysed by imidazoleglycerol-phosphate dehydratase / histidinol-phosphatase: N008_18085.
Step 9: L-Histidinol <=> L-Histidinal. L-Histidinol + NAD+ <=> L-Histidinal + NADH + H+ (R03012, EC 1.1.1.23). Catalysed by histidinol dehydrogenase: N008_18100.
Step 10: L-Histidinal <=> L-Histidine. L-Histidinal + H2O + NAD+ <=> L-Histidine + NADH + H+ (R01163, EC 1.1.1.23). Catalysed by histidinol dehydrogenase: N008_18100.

Heme biosynthesis, plants and bacteria, glutamate => heme (module M00121, complete in this genome)
Step 1: L-Glutamate <=> L-Glutamyl-tRNA(Glu). tRNA(Glu) + L-Glutamate + ATP <=> L-Glutamyl-tRNA(Glu) + Diphosphate + AMP (R05578, EC 6.1.1.17). Catalysed by glutamyl-tRNA synthetase: N008_08035.
Step 2: L-Glutamyl-tRNA(Glu) <=> (S)-4-Amino-5-oxopentanoate. L-Glutamyl-tRNA(Glu) + NADPH + H+ <=> (S)-4-Amino-5-oxopentanoate + tRNA(Glu) + NADP+ (R04109, EC 1.2.1.70). Catalysed by glutamyl-tRNA reductase: N008_07650.
Step 3: (S)-4-Amino-5-oxopentanoate <=> 5-Aminolevulinate. 5-Aminolevulinate <=> (S)-4-Amino-5-oxopentanoate (R02272, EC 5.4.3.8). Catalysed by glutamate-1-semialdehyde 2,1-aminomutase: N008_00395, N008_01540.
Step 4: 5-Aminolevulinate <=> Porphobilinogen. 2 5-Aminolevulinate <=> Porphobilinogen + 2 H2O (R00036, EC 4.2.1.24). Catalysed by porphobilinogen synthase: N008_09550.
Step 5: Porphobilinogen <=> Hydroxymethylbilane. 4 Porphobilinogen + H2O <=> Hydroxymethylbilane + 4 Ammonia (R00084, EC 2.5.1.61). Catalysed by hydroxymethylbilane synthase: N008_12145.
Step 6: Hydroxymethylbilane <=> Uroporphyrinogen III. Hydroxymethylbilane <=> Uroporphyrinogen III + H2O (R03165, EC 4.2.1.75). Catalysed by uroporphyrinogen-III synthase: N008_06670.
Step 7: Uroporphyrinogen III <=> Coproporphyrinogen III. Uroporphyrinogen III <=> Coproporphyrinogen III + 4 CO2 (R03197, EC 4.1.1.37). Catalysed by uroporphyrinogen decarboxylase: hemE (N008_02995).
Step 8: Coproporphyrinogen III <=> Protoporphyrinogen IX. Coproporphyrinogen III + Oxygen <=> Protoporphyrinogen IX + 2 CO2 + 2 H2O (R03220, EC 1.3.3.3). Catalysed by coproporphyrinogen III oxidase: N008_17495.
Step 9: Protoporphyrinogen IX <=> Protoporphyrin. Protoporphyrinogen IX + 3 Oxygen <=> Protoporphyrin + 3 Hydrogen peroxide (R03222, EC 1.3.3.4). Catalysed by protoporphyrinogen/coproporphyrinogen III oxidase: N008_14235.
Step 10: Protoporphyrin <=> Heme. Protoporphyrin + Fe2+ <=> Heme + 2 H+ (R00310, EC 4.98.1.1). Catalysed by protoporphyrin/coproporphyrin ferrochelatase: N008_06070.

Lysine biosynthesis, DAP aminotransferase pathway, aspartate => lysine (module M00527, complete in this genome)
Step 1: L-Aspartate <=> 4-Phospho-L-aspartate. ATP + L-Aspartate <=> ADP + 4-Phospho-L-aspartate (R00480, EC 2.7.2.4). Catalysed by aspartate kinase: N008_01410, N008_19285; bifunctional aspartokinase / homoserine dehydrogenase 1: N008_08750.
Step 2: 4-Phospho-L-aspartate <=> L-Aspartate 4-semialdehyde. L-Aspartate 4-semialdehyde + Orthophosphate + NADP+ <=> 4-Phospho-L-aspartate + NADPH + H+ (R02291, EC 1.2.1.11). Catalysed by aspartate-semialdehyde dehydrogenase: N008_05680.
Step 3: L-Aspartate 4-semialdehyde <=> (2S,4S)-4-Hydroxy-2,3,4,5-tetrahydrodipicolinate. L-Aspartate 4-semialdehyde + Pyruvate <=> (2S,4S)-4-Hydroxy-2,3,4,5-tetrahydrodipicolinate + H2O (R10147, EC 4.3.3.7). Catalysed by 4-hydroxy-tetrahydrodipicolinate synthase: N008_18875.
Step 4: (2S,4S)-4-Hydroxy-2,3,4,5-tetrahydrodipicolinate <=> 2,3,4,5-Tetrahydrodipicolinate. 2,3,4,5-Tetrahydrodipicolinate + NAD+ + H2O <=> (2S,4S)-4-Hydroxy-2,3,4,5-tetrahydrodipicolinate + NADH + H+ (R04198, EC 1.17.1.8). Catalysed by 4-hydroxy-tetrahydrodipicolinate reductase: N008_13715. Alternatively: 2,3,4,5-Tetrahydrodipicolinate + NADP+ + H2O <=> (2S,4S)-4-Hydroxy-2,3,4,5-tetrahydrodipicolinate + NADPH + H+ (R04199, EC 1.17.1.8). Catalysed by 4-hydroxy-tetrahydrodipicolinate reductase: N008_13715.
Step 5: 2,3,4,5-Tetrahydrodipicolinate <=> LL-2,6-Diaminoheptanedioate. LL-2,6-Diaminoheptanedioate + 2-Oxoglutarate <=> 2,3,4,5-Tetrahydrodipicolinate + L-Glutamate + H2O (R07613, EC 2.6.1.83). Catalysed by LL-diaminopimelate aminotransferase: N008_08455.
Step 6: LL-2,6-Diaminoheptanedioate <=> meso-2,6-Diaminoheptanedioate (R02735, EC 5.1.1.7). Catalysed by diaminopimelate epimerase: N008_11600.
Step 7: meso-2,6-Diaminoheptanedioate <=> L-Lysine. meso-2,6-Diaminoheptanedioate <=> L-Lysine + CO2 (R00451, EC 4.1.1.20). Catalysed by diaminopimelate decarboxylase: N008_01415.

Deoxyribonucleotide biosynthesis, ADP/GDP/CDP/UDP => dATP/dGTP/dCTP/dUTP (module M00053, complete in this genome)
Step 1: ADP <=> dADP. dADP + Thioredoxin disulfide + H2O <=> Thioredoxin + ADP (R02017, EC 1.17.4.1). Catalysed by ribonucleoside-diphosphate reductase alpha chain: N008_08990; ribonucleoside-diphosphate reductase beta chain: N008_09005.
Step 2: dADP <=> dATP. ATP + dADP <=> ADP + dATP (R01137, EC 2.7.4.6). Catalysed by nucleoside-diphosphate kinase: N008_05395.
Step 3: New starting compound: GDP <=> dGDP. dGDP + Thioredoxin disulfide + H2O <=> GDP + Thioredoxin (R02019, EC 1.17.4.1). Catalysed by ribonucleoside-diphosphate reductase alpha chain: N008_08990; ribonucleoside-diphosphate reductase beta chain: N008_09005.
Step 4: dGDP <=> dGTP. ATP + dGDP <=> ADP + dGTP (R01857, EC 2.7.4.6). Catalysed by nucleoside-diphosphate kinase: N008_05395.
Step 5: New starting compound: CDP <=> dCDP. dCDP + Thioredoxin disulfide + H2O <=> Thioredoxin + CDP (R02024, EC 1.17.4.1). Catalysed by ribonucleoside-diphosphate reductase alpha chain: N008_08990; ribonucleoside-diphosphate reductase beta chain: N008_09005.
Step 6: dCDP <=> dCTP. ATP + dCDP <=> ADP + dCTP (R02326, EC 2.7.4.6). Catalysed by nucleoside-diphosphate kinase: N008_05395.
Step 7: New starting compound: UDP <=> dUDP. dUDP + Thioredoxin disulfide + H2O <=> Thioredoxin + UDP (R02018, EC 1.17.4.1). Catalysed by ribonucleoside-diphosphate reductase alpha chain: N008_08990; ribonucleoside-diphosphate reductase beta chain: N008_09005.
Step 8: dUDP <=> dUTP. ATP + dUDP <=> ADP + dUTP (R02331, EC 2.7.4.6). Catalysed by nucleoside-diphosphate kinase: N008_05395.

NAD biosynthesis, tryptophan => quinolinate => NAD (module M00912, complete in this genome)
Step 1: L-Tryptophan <=> L-Formylkynurenine. L-Tryptophan + Oxygen <=> L-Formylkynurenine (R00678, EC 1.13.11.11). Catalysed by tryptophan 2,3-dioxygenase: N008_17610.
Step 2: L-Formylkynurenine <=> L-Kynurenine. L-Formylkynurenine + H2O <=> Formate + L-Kynurenine (R01959, EC 3.5.1.9). Catalysed by arylformamidase: N008_15470.
Step 3: L-Kynurenine <=> 3-Hydroxy-L-kynurenine. L-Kynurenine + Oxygen + NADPH + H+ <=> 3-Hydroxy-L-kynurenine + NADP+ + H2O (R01960, EC 1.14.13.9). Catalysed by kynurenine 3-monooxygenase: N008_07345.
Step 4: 3-Hydroxy-L-kynurenine <=> 3-Hydroxyanthranilate. 3-Hydroxy-L-kynurenine + H2O <=> 3-Hydroxyanthranilate + L-Alanine (R02668, EC 3.7.1.3). Catalysed by kynureninase: N008_07385.
Step 5: 3-Hydroxyanthranilate <=> 2-Amino-3-carboxymuconate semialdehyde. 3-Hydroxyanthranilate + Oxygen <=> 2-Amino-3-carboxymuconate semialdehyde (R02665, EC 1.13.11.6). Catalysed by 3-hydroxyanthranilate 3,4-dioxygenase: N008_07400.
Step 6: 2-Amino-3-carboxymuconate semialdehyde <=> Quinolinate. Quinolinate + H2O <=> 2-Amino-3-carboxymuconate semialdehyde (R04293). Non-enzymatic.
Step 7: Quinolinate <=> Nicotinate D-ribonucleotide. Nicotinate D-ribonucleotide + Diphosphate + CO2 <=> Quinolinate + 5-Phospho-alpha-D-ribose 1-diphosphate (R03348, EC 2.4.2.19). Catalysed by nicotinate-nucleotide pyrophosphorylase (carboxylating): N008_08790.
Step 8: Nicotinate D-ribonucleotide <=> Deamino-NAD+. ATP + Nicotinate D-ribonucleotide <=> Diphosphate + Deamino-NAD+ (R03005, EC 2.7.7.1, 2.7.7.18). Catalysed by nicotinate-nucleotide adenylyltransferase: N008_11235; HTH-type transcriptional regulator, transcriptional repressor of NAD biosynthesis genes: N008_19375.
Step 9: Deamino-NAD+ <=> NAD+. ATP + Deamino-NAD+ + L-Glutamine + H2O <=> AMP + Diphosphate + NAD+ + L-Glutamate (R00257, EC 6.3.5.1). Catalysed by NAD+ synthase (glutamine-hydrolysing): N008_04260.

Tryptophan metabolism, tryptophan => kynurenine => 2-aminomuconate (module M00038, complete in this genome)
Step 1: L-Tryptophan <=> L-Formylkynurenine. Reaction R00678 (N008_17610), as in step 1 of module M00912.
Step 2: L-Formylkynurenine <=> L-Kynurenine. Reaction R01959 (N008_15470), as in step 2 of module M00912.
Step 3: L-Kynurenine <=> 3-Hydroxy-L-kynurenine. Reaction R01960 (N008_07345), as in step 3 of module M00912.
Step 4: 3-Hydroxy-L-kynurenine <=> 3-Hydroxyanthranilate. Reaction R02668 (N008_07385), as in step 4 of module M00912.
Step 5: 3-Hydroxyanthranilate <=> 2-Amino-3-carboxymuconate semialdehyde. Reaction R02665 (N008_07400), as in step 5 of module M00912.
Step 6: 2-Amino-3-carboxymuconate semialdehyde <=> 2-Aminomuconate semialdehyde. 2-Amino-3-carboxymuconate semialdehyde <=> 2-Aminomuconate semialdehyde + CO2 (R04323, EC 4.1.1.45). Catalysed by aminocarboxymuconate-semialdehyde decarboxylase: N008_07390.
Step 7: 2-Aminomuconate semialdehyde <=> 2-Aminomuconate. 2-Aminomuconate semialdehyde + NAD+ + H2O <=> 2-Aminomuconate + H+ + NADH (R03889, EC 1.2.1.32). Catalysed by aminomuconate-semialdehyde/2-hydroxymuconate-6-semialdehyde dehydrogenase: N008_07450.

Tryptophan biosynthesis, chorismate => tryptophan (module M00023, complete in this genome)
Step 1: Chorismate <=> Anthranilate. Chorismate + Ammonia <=> Anthranilate + Pyruvate + H2O (R00985, EC 4.1.3.27). Catalysed by anthranilate synthase component I: N008_00630; anthranilate synthase component II: N008_00625, N008_06210. Alternatively: Chorismate + L-Glutamine <=> Anthranilate + Pyruvate + L-Glutamate (R00986, EC 4.1.3.27). Catalysed by anthranilate synthase component I: N008_00630; anthranilate synthase component II: N008_00625, N008_06210.
Step 2: Anthranilate <=> N-(5-Phospho-D-ribosyl)anthranilate. N-(5-Phospho-D-ribosyl)anthranilate + Diphosphate <=> Anthranilate + 5-Phospho-alpha-D-ribose 1-diphosphate (R01073, EC 2.4.2.18). Catalysed by anthranilate phosphoribosyltransferase: N008_00620.
